One subsystem of KBase model GCF_001454945.1, a genome-scale metabolic model of Intestinimonas butyriciproducens: 3 reactions and 2 genes.
The model file names no subsystems; reactions are grouped by the subsystem or pathway that their identifiers have in BiGG, VMH, KEGG or MetaCyc, so a group may be only a fragment of its pathway.

reaction | equation | compartment | EC | gene rule | PMID
D-Fructose 1-phosphate D-glyceraldehyde-3-phosphate-lyase | D-fructose-1-phosphate <=> Glycerone-phosphate + D-Glyceraldehyde | cytosol | 4.1.2.13 | IB211_RS08575 | -
D-Mannose 6-phosphate 1,6-phosphomutase | D-mannose-6-phosphate <=> D-Mannose1-phosphate | cytosol | 5.4.2.8 | IB211_RS13655 | -
GTP:alpha-D-mannose-1-phosphate guanylyltransferase | GTP + D-Mannose1-phosphate <=> PPi + GDP-mannose | cytosol | 2.7.7.13 | IB211_RS13655 | -

Genes: IB211_RS13655, IB211_RS08575

Subsystem: Fructose and mannose metabolism